Path2Models BMID000000141573: Carbon fixation in photosynthetic organisms
Organism: Burkholderia mallei (strain ATCC 23344)
17 reactions and 17 genes.
The model assigns no subsystems; reactions are grouped by the KEGG pathway of their KEGG reaction, so a group may be only a fragment of its pathway. Arrows are two-way because the pipeline did not curate directions.

1. D-fructose-1,6-bisphosphate D-glyceraldehyde-3-phosphate-lyase (glycerone-phosphate-forming), EC 4.1.2.13
   D-fructofuranose 1,6-bisphosphate(4-) <-> D-glyceraldehyde 3-phosphate + glycerone phosphate  (intracellular)
   Genes: BMA0299

2. D-glyceraldehyde-3-phosphate:NAD+ oxidoreductase (phosphorylating), EC 1.2.1.12, 1.2.1.13, 1.2.1.59
   H(+) + NADH(2-) + 3-phosphonato-D-glyceroyl phosphate(4-) <-> D-glyceraldehyde 3-phosphate + NAD(+) + phosphate  (intracellular)
   Genes: BMA2468

3. D-glyceraldehyde-3-phosphate aldose-ketose-isomerase, EC 5.3.1.1
   glycerone phosphate <-> D-glyceraldehyde 3-phosphate  (intracellular)
   Genes: BMA1832

4. Sedoheptulose-7-phosphate:D-glyceraldehyde-3-phosphate glycolaldehyde transferase, EC 2.2.1.1
   sedoheptulose 7-phosphate(2-) + D-glyceraldehyde 3-phosphate <-> D-xylulose 5-phosphate(2-) + D-ribose 5-phosphate  (intracellular)
   Genes: BMA1628 or BMA1629 or BMA2469

5. D-ribose-5-phosphate aldose-ketose-isomerase, EC 5.3.1.20, 5.3.1.6
   D-ribulose 5-phosphate(2-) <-> D-ribose 5-phosphate  (intracellular)
   Genes: BMA1260 or BMAA1815

6. D-Ribulose-5-phosphate 3-epimerase, EC 5.1.3.1
   D-xylulose 5-phosphate(2-) <-> D-ribulose 5-phosphate(2-)  (intracellular)
   Genes: BMAA0535

7. D-Fructose 6-phosphate:D-glyceraldehyde-3-phosphate glycolaldehyde transferase, EC 2.2.1.1
   D-xylulose 5-phosphate(2-) + D-erythrose 4-phosphate(2-) <-> D-glyceraldehyde 3-phosphate + beta-D-fructofuranose 6-phosphate(2-)  (intracellular)
   Genes: BMA1628 or BMA1629 or BMA2469

8. D-glyceraldehyde-3-phosphate:NADP+ oxidoreductase (phosphorylating), EC 1.2.1.13, 1.2.1.59
   H(+) + 3-phosphonato-D-glyceroyl phosphate(4-) + NADPH <-> NADP(+) + D-glyceraldehyde 3-phosphate + phosphate  (intracellular)
   Genes: BMA2468

9. (S)-Malate:NADP+ oxidoreductase(oxaloacetate-decarboxylating), EC 1.1.1.38, 1.1.1.39, 1.1.1.40, 4.1.1.3
   CO(2) + pyruvate + NADPH <-> NADP(+) + (S)-malate  (intracellular)
   Genes: BMA2477 or BMA2586

10. (S)-malate:NAD+ oxidoreductase, EC 1.1.1.299, 1.1.1.37, 1.1.1.38
   H(+) + NADH(2-) + oxaloacetate <-> NAD(+) + (S)-malate  (intracellular)
   Genes: BMAA1751

11. (S)-malate:NAD+ oxidoreductase (decarboxylating), EC 1.1.1.38, 1.1.1.39, 1.1.1.40, 4.1.1.3
   NAD(+) + (S)-malate <-> NADH(2-) + CO(2) + pyruvate  (intracellular)
   Genes: BMA2477 or BMA2586

12. phosphate:oxaloacetate carboxy-lyase (adding phosphate;phosphoenolpyruvate-forming), EC 4.1.1.31
   H(+) + oxaloacetate + phosphate <-> CO(2) + H2O + phosphoenolpyruvate  (intracellular)
   Genes: BMA0729 or BMA3042

13. ATP:oxaloacetate carboxy-lyase (transphosphorylating;phosphoenolpyruvate-forming), EC 4.1.1.49
   CO(2) + ADP + phosphoenolpyruvate <-> ATP + oxaloacetate  (intracellular)
   Genes: BMA0729 or BMA3042

14. (S)-malate:NADP+ oxidoreductase, EC 1.1.1.299, 1.1.1.82
   H(+) + oxaloacetate + NADPH <-> NADP(+) + (S)-malate  (intracellular)
   Genes: BMAA1751

15. D-Fructose-1,6-bisphosphate 1-phosphohydrolase, EC 3.1.3.11
   H2O + D-fructofuranose 1,6-bisphosphate(4-) <-> beta-D-fructofuranose 6-phosphate(2-) + phosphate  (intracellular)
   Genes: BMA0469 or BMAA0117

16. Sedoheptulose 1,7-bisphosphate D-glyceraldehyde-3-phosphate-lyase, EC 4.1.2.-, 4.1.2.13
   D-erythrose 4-phosphate(2-) + glycerone phosphate <-> sedoheptulose 1,7-bisphosphate(4-)  (intracellular)
   Genes: BMA0299

17. ATP:3-phospho-D-glycerate 1-phosphotransferase, EC 2.7.2.3
   3-phosphonato-D-glyceroyl phosphate(4-) + ADP <-> 3-phospho-D-glycerate + ATP  (intracellular)
   Genes: BMA0295_1

Genes: BMA0299, BMA2468, BMA1832, BMA0469, BMAA0117, BMA0295_1, BMAA1751, BMA1628, BMA1629, BMA2469, BMA1260, BMAA1815, BMAA0535, BMA0729, BMA3042, BMA2477, BMA2586